Metabolic pathways - Corynebacterium hansenii (part 4 of 6)
KEGG pathway chan01100
Organism: Corynebacterium hansenii (Prokaryotes > Bacteria > Actinomycetota > Corynebacterium)
The steps and any description are KEGG's general ones. This genome's genes are matched to them by orthology.

## Mycolic acid biosynthesis, meromycolic acid + alpha-carboxyacyl-CoA + trehalose => TMM => TDM/mAGP/GMM (module M00887, partly present)
1. Very-long-chain acyl-CoA <=> Very-long-chain alpha-carboxyacyl-CoA. ATP + Very-long-chain acyl-CoA + HCO3- <=> ADP + Orthophosphate + Very-long-chain alpha-carboxyacyl-CoA (R13256, EC 6.4.1.-). Catalysed by acetyl-CoA/propionyl-CoA/long-chain acyl-CoA carboxylase, biotin carboxylase, biotin carboxyl carrier protein: accC1; propionyl-CoA/long-chain acyl-CoA carboxylase carboxyl transferase subunit: accD1, accD2; acyl-CoA carboxylase epsilon subunit: CHAN_11225.
2. New starting compound: Meromycolic acid <=> Meromycoloyl-[acp Pks13]. ATP + Meromycolic acid + Acyl-carrier protein <=> AMP + Diphosphate + Meromycoloyl-[acp Pks13] (R13274, EC 6.2.1.-). Catalysed by fatty acyl-AMP ligase FadD32: CHAN_13200.
3. Meromycoloyl-[acp Pks13] + Very-long-chain alpha-carboxyacyl-CoA + alpha,alpha-Trehalose <=> Trehalose mycolic-beta-ketoester. Reaction R13275. No gene is listed for this step.
4. Trehalose mycolic-beta-ketoester <=> Trehalose monomycolate. Trehalose monomycolate + NADP+ <=> Trehalose mycolic-beta-ketoester + NADPH + H+ (R13276). Catalysed by mycolic acid reductase: actIII (CHAN_03530).
5. Trehalose monomycolate <=> Trehalose dimycolate. 2 Trehalose monomycolate <=> alpha,alpha-Trehalose + Trehalose dimycolate (R13277, EC 2.3.1.122). Catalysed by diacylglycerol O-acyltransferase / trehalose O-mycolyltransferase / mycolyltransferase Ag85: fbpA4 (CHAN_13220).
6. From the product of step 4: Trehalose monomycolate <=> mAGP. Trehalose monomycolate + AGP <=> alpha,alpha-Trehalose + mAGP (R13278, EC 2.3.1.-). Catalysed by diacylglycerol O-acyltransferase / trehalose O-mycolyltransferase / mycolyltransferase Ag85: fbpA4.
7. From the product of step 4: Trehalose monomycolate + D-Glucose <=> Glucose monomycolate. Trehalose monomycolate + D-Glucose <=> alpha,alpha-Trehalose + Glucose monomycolate (R13280, EC 2.3.1.-). Catalysed by diacylglycerol O-acyltransferase / trehalose O-mycolyltransferase / mycolyltransferase Ag85: fbpA4.

## Trehalose biosynthesis, D-glucose-1P => trehalose (module M00565, partly present)
1. D-Glucose 1-phosphate <=> ADP-glucose. ATP + D-Glucose 1-phosphate <=> Diphosphate + ADP-glucose (R00948, EC 2.7.7.27). Catalysed by glucose-1-phosphate adenylyltransferase: glgC (CHAN_04385).
2. ADP-glucose <=> Amylose. Reaction R02421. No gene is listed for this step.
3. Amylose <=> Starch (R02110, EC 2.4.1.18). Catalysed by 1,4-alpha-glucan branching enzyme: glgB (CHAN_04830).
4. Starch <=> Maltodextrin. Starch + n H2O <=> (n+1) Maltodextrin (R11261, EC 3.2.1.68). Catalysed by isoamylase: glgX (CHAN_08170).
5. Maltodextrin <=> 1-alpha-D-[(1->4)-alpha-D-Glucosyl](n-1)-alpha-D-glucopyranoside (R01824, EC 5.4.99.15). Catalysed by (1->4)-alpha-D-glucan 1-alpha-D-glucosylmutase: treY (CHAN_08190).
6. 1-alpha-D-[(1->4)-alpha-D-Glucosyl](n-1)-alpha-D-glucopyranoside <=> alpha,alpha-Trehalose. 1-alpha-D-[(1->4)-alpha-D-Glucosyl](n-1)-alpha-D-glucopyranoside + H2O <=> alpha,alpha-Trehalose + Maltodextrin (R11256, EC 3.2.1.141). Catalysed by maltooligosyltrehalose trehalohydrolase: treZ (CHAN_08220).

## Leucine degradation, leucine => acetoacetate + acetyl-CoA (module M00036, partly present)
1. L-Leucine <=> 4-Methyl-2-oxopentanoate. L-Leucine + 2-Oxoglutarate <=> 4-Methyl-2-oxopentanoate + L-Glutamate (R01090, EC 2.6.1.42). Catalysed by branched-chain amino acid aminotransferase: ilvE1.
2. 4-Methyl-2-oxopentanoate + Enzyme N6-(lipoyl)lysine => [Dihydrolipoyllysine-residue (2-methylpropanoyl)transferase] S-(3-methylbutanoyl)dihydrolipoyllysine. Reaction R07601 then R07602. No gene is listed for this step.
3. [Dihydrolipoyllysine-residue (2-methylpropanoyl)transferase] S-(3-methylbutanoyl)dihydrolipoyllysine <=> 3-Methylbutanoyl-CoA + Enzyme N6-(dihydrolipoyl)lysine. Reaction R04097. No gene is listed for this step.
4. Enzyme N6-(dihydrolipoyl)lysine <=> Enzyme N6-(lipoyl)lysine. Reaction R07618 (lpd), as in step 6 of module M00009.
5. From the product of step 3: 3-Methylbutanoyl-CoA <=> 3-Methylcrotonyl-CoA. 3-Methylbutanoyl-CoA + FAD <=> 3-Methylcrotonyl-CoA + FADH2 (R04095, EC 1.3.8.7). Catalysed by acyl-CoA dehydrogenase: bbsG1, acrC2, bbsG2.
6. 3-Methylcrotonyl-CoA <=> 3-Methylglutaconyl-CoA. ATP + 3-Methylcrotonyl-CoA + HCO3- <=> ADP + Orthophosphate + 3-Methylglutaconyl-CoA (R04138, EC 6.4.1.4). Catalysed by 3-methylcrotonyl-CoA carboxylase alpha subunit: accA2 (CHAN_02585); 3-methylcrotonyl-CoA carboxylase beta subunit: CHAN_02580.
7. 3-Methylglutaconyl-CoA <=> (S)-3-Hydroxy-3-methylglutaryl-CoA. Reaction R02085. No gene is listed for this step.
8. (S)-3-Hydroxy-3-methylglutaryl-CoA <=> Acetoacetate. Reaction R01360. No gene is listed for this step.

## Pantothenate biosynthesis, valine/L-aspartate => pantothenate (module M00119, partly present)
1. L-Valine <=> 3-Methyl-2-oxobutanoic acid. Reaction R01214 (ilvE1), as in step 5 of module M00019.
2. 3-Methyl-2-oxobutanoic acid <=> 2-Dehydropantoate. 5,10-Methylenetetrahydrofolate + 3-Methyl-2-oxobutanoic acid + H2O <=> Tetrahydrofolate + 2-Dehydropantoate (R01226, EC 2.1.2.11). Catalysed by 3-methyl-2-oxobutanoate hydroxymethyltransferase: panB (CHAN_09165).
3. 2-Dehydropantoate <=> (R)-Pantoate. Reaction R02472. No gene is listed for this step.
4. New starting compound: L-Aspartate <=> beta-Alanine. L-Aspartate <=> beta-Alanine + CO2 (R00489, EC 4.1.1.11). Catalysed by aspartate 1-decarboxylase: panD (CHAN_12360).
5. (R)-Pantoate + beta-Alanine <=> Pantothenate. ATP + (R)-Pantoate + beta-Alanine <=> AMP + Diphosphate + Pantothenate (R02473, EC 6.3.2.1). Catalysed by pantoate--beta-alanine ligase: panC (CHAN_12365).

## Fatty acid biosynthesis, initiation (module M00082, partly present)
1. Acetyl-CoA <=> Malonyl-CoA. ATP + Acetyl-CoA + HCO3- <=> ADP + Orthophosphate + Malonyl-CoA (R00742, EC 6.4.1.2). Catalysed by acetyl-CoA/propionyl-CoA/long-chain acyl-CoA carboxylase, biotin carboxylase, biotin carboxyl carrier protein: accC1.
2. Malonyl-CoA <=> Malonyl-[acyl-carrier protein]. Malonyl-CoA + Acyl-carrier protein <=> CoA + Malonyl-[acyl-carrier protein] (R01626, EC 2.3.1.-). Catalysed by fatty acid synthase, bacteria type: kasB.
3. From the substrate of step 1: Acetyl-CoA <=> Acetyl-[acyl-carrier protein]. Acetyl-CoA + Acyl-carrier protein <=> CoA + Acetyl-[acyl-carrier protein] (R01624, EC 2.3.1.-). Catalysed by fatty acid synthase, bacteria type: kasB.
4. Acetyl-[acyl-carrier protein] + Malonyl-[acyl-carrier protein] <=> Acetoacetyl-[acp]. Reaction R04355 (kasB), as in step 1 of module M00083.

## Phenylalanine biosynthesis, chorismate => phenylpyruvate => phenylalanine (module M00024, partly present)
1. Chorismate <=> Prephenate (R01715, EC 5.4.99.5). Catalysed by chorismate mutase: CHAN_02530.
2. Prephenate <=> Phenylpyruvate. Prephenate <=> Phenylpyruvate + H2O + CO2 (R01373, EC 4.2.1.51). Catalysed by prephenate dehydratase: pheA (CHAN_13295).
3. Phenylpyruvate <=> L-Phenylalanine. L-Phenylalanine + 2-Oxoglutarate <=> Phenylpyruvate + L-Glutamate (R00694, EC 2.6.1.9). Catalysed by histidinol-phosphate aminotransferase: pat, hisC, cobD.

## Tyrosine biosynthesis, chorismate => HPP => tyrosine (module M00025, partly present)
1. Chorismate <=> Prephenate. Reaction R01715 (CHAN_02530), as in step 1 of module M00024.
2. Prephenate <=> 3-(4-Hydroxyphenyl)pyruvate. Prephenate + NAD+ <=> 3-(4-Hydroxyphenyl)pyruvate + CO2 + NADH + H+ (R01728, EC 1.3.1.12). Catalysed by prephenate dehydrogenase: CHAN_00760.
3. 3-(4-Hydroxyphenyl)pyruvate <=> L-Tyrosine. L-Tyrosine + 2-Oxoglutarate <=> 3-(4-Hydroxyphenyl)pyruvate + L-Glutamate (R00734, EC 2.6.1.9). Catalysed by histidinol-phosphate aminotransferase: pat, hisC, cobD.

## C10-C20 isoprenoid biosynthesis, bacteria (module M00364, partly present)
1. Dimethylallyl diphosphate + Isopentenyl diphosphate <=> Geranyl diphosphate. Dimethylallyl diphosphate + Isopentenyl diphosphate <=> Diphosphate + Geranyl diphosphate (R01658, EC 2.5.1.1). Catalysed by geranylgeranyl diphosphate synthase, type I: CHAN_08430.
2. Geranyl diphosphate + Isopentenyl diphosphate <=> trans,trans-Farnesyl diphosphate. Geranyl diphosphate + Isopentenyl diphosphate <=> Diphosphate + trans,trans-Farnesyl diphosphate (R02003, EC 2.5.1.10). Catalysed by geranylgeranyl diphosphate synthase, type I: CHAN_08430.
3. trans,trans-Farnesyl diphosphate + Isopentenyl diphosphate <=> Geranylgeranyl diphosphate. trans,trans-Farnesyl diphosphate + Isopentenyl diphosphate <=> Diphosphate + Geranylgeranyl diphosphate (R02061, EC 2.5.1.29). Catalysed by geranylgeranyl diphosphate synthase, type I: CHAN_08430.

## Methionine degradation (module M00035, partly present)
1. L-Methionine <=> S-Adenosyl-L-methionine. Orthophosphate + Diphosphate + S-Adenosyl-L-methionine <=> ATP + L-Methionine + H2O (R00177, EC 2.5.1.6). Catalysed by S-adenosylmethionine synthetase: metK (CHAN_06645).
2. S-Adenosyl-L-methionine <=> S-Adenosyl-L-homocysteine. S-Adenosyl-L-methionine + DNA cytosine <=> S-Adenosyl-L-homocysteine + 5-Methylcytosine in DNA (R04858, EC 2.1.1.37). Catalysed by DNA (cytosine-5)-methyltransferase 1: haeIIIM (CHAN_04515).
3. S-Adenosyl-L-homocysteine <=> L-Homocysteine. S-Adenosyl-L-homocysteine + H2O <=> Adenosine + L-Homocysteine (R00192, EC 3.13.2.1). Catalysed by adenosylhomocysteinase: ahcY (CHAN_02700).
4. L-Serine + L-Homocysteine <=> L-Cystathionine. Reaction R01290. No gene is listed for this step.

## C1-unit interconversion, prokaryotes (module M00140, partly present)
1. Tetrahydrofolate <=> 5,10-Methylenetetrahydrofolate. 5,10-Methylenetetrahydrofolate + Glycine + H2O <=> Tetrahydrofolate + L-Serine (R00945, EC 2.1.2.1). Catalysed by glycine hydroxymethyltransferase: glyA1 (CHAN_10105).
2. 5,10-Methylenetetrahydrofolate <=> 5,10-Methenyltetrahydrofolate. 5,10-Methylenetetrahydrofolate + NADP+ <=> 5,10-Methenyltetrahydrofolate + NADPH (R01220, EC 1.5.1.5). Catalysed by methylenetetrahydrofolate dehydrogenase (NADP+) / methenyltetrahydrofolate cyclohydrolase: folD (CHAN_02335).
3. 5,10-Methenyltetrahydrofolate <=> 10-Formyltetrahydrofolate. 5,10-Methenyltetrahydrofolate + H2O <=> 10-Formyltetrahydrofolate + H+ (R01655, EC 3.5.4.9). Catalysed by methylenetetrahydrofolate dehydrogenase (NADP+) / methenyltetrahydrofolate cyclohydrolase: folD.
4. 10-Formyltetrahydrofolate <=> Tetrahydrofolate. Reaction R00943. No gene is listed for this step.

## Assimilatory sulfate reduction, sulfate => H2S (module M00176, partly present)
1. Sulfate <=> Adenylyl sulfate. ATP + Sulfate <=> Diphosphate + Adenylyl sulfate (R00529, EC 2.7.7.4). Catalysed by sulfate adenylyltransferase subunit 1: cysNC (CHAN_12735); sulfate adenylyltransferase subunit 2: cysD (CHAN_12740).
2. Adenylyl sulfate <=> 3'-Phosphoadenylyl sulfate. Reaction R00509. No gene is listed for this step.
3. 3'-Phosphoadenylyl sulfate <=> Sulfite. Thioredoxin + 3'-Phosphoadenylyl sulfate <=> Thioredoxin disulfide + Sulfite + Adenosine 3',5'-bisphosphate (R02021, EC 1.8.4.8). Catalysed by phosphoadenosine phosphosulfate reductase: cysH (CHAN_12745).
4. Sulfite <=> Hydrogen sulfide. Hydrogen sulfide + 6 Oxidized ferredoxin + 3 H2O <=> Sulfite + 6 Reduced ferredoxin + 6 H+ (R00859, EC 1.8.7.1). Catalysed by sulfite reductase (ferredoxin): sir (CHAN_12755).

## Isoleucine biosynthesis, pyruvate => 2-oxobutanoate (module M00535, partly present)
1. Pyruvate <=> (R)-2-Methylmalate. Reaction R07399. No gene is listed for this step.
2. (R)-2-Methylmalate <=> 2-Methylmaleate. (R)-2-Methylmalate <=> 2-Methylmaleate + H2O (R03896, EC 4.2.1.35). Catalysed by 3-isopropylmalate/(R)-2-methylmalate dehydratase large subunit: leuC; 3-isopropylmalate/(R)-2-methylmalate dehydratase small subunit: leuD.
3. 2-Methylmaleate <=> D-erythro-3-Methylmalate. 2-Methylmaleate + H2O <=> D-erythro-3-Methylmalate (R03898, EC 4.2.1.35). Catalysed by 3-isopropylmalate/(R)-2-methylmalate dehydratase large subunit: leuC; 3-isopropylmalate/(R)-2-methylmalate dehydratase small subunit: leuD.
4. D-erythro-3-Methylmalate <=> 2-Oxobutanoate. 2-Oxobutanoate + CO2 + NADH + H+ <=> D-erythro-3-Methylmalate + NAD+ (R00994, EC 1.1.1.85). Catalysed by 3-isopropylmalate dehydrogenase: leuB.

## Thiamine salvage pathway, HMP/HET => TMP (module M00899, partly present)
1. 5-(2-Hydroxyethyl)-4-methylthiazole <=> 4-Methyl-5-(2-phosphooxyethyl)thiazole. Reaction R04448. No gene is listed for this step.
2. New starting compound: 4-Amino-5-hydroxymethyl-2-methylpyrimidine <=> 4-Amino-2-methyl-5-(phosphooxymethyl)pyrimidine. ATP + 4-Amino-5-hydroxymethyl-2-methylpyrimidine <=> ADP + 4-Amino-2-methyl-5-(phosphooxymethyl)pyrimidine (R03471, EC 2.7.1.49). Catalysed by hydroxymethylpyrimidine kinase / phosphomethylpyrimidine kinase / thiamine-phosphate diphosphorylase: thiD.
3. 4-Amino-2-methyl-5-(phosphooxymethyl)pyrimidine <=> 4-Amino-5-hydroxymethyl-2-methylpyrimidine diphosphate. Reaction R04509 (thiD), as in step 7 of module M00895.
4. 4-Amino-5-hydroxymethyl-2-methylpyrimidine diphosphate + 4-Methyl-5-(2-phosphooxyethyl)thiazole <=> Thiamin monophosphate. 4-Amino-5-hydroxymethyl-2-methylpyrimidine diphosphate + 4-Methyl-5-(2-phosphooxyethyl)thiazole <=> Diphosphate + Thiamin monophosphate (R03223, EC 2.5.1.3). Catalysed by thiamine-phosphate pyrophosphorylase: thiE; hydroxymethylpyrimidine kinase / phosphomethylpyrimidine kinase / thiamine-phosphate diphosphorylase: thiD.

## Glycogen degradation, glycogen => glucose-6P (module M00855, partly present)
1. Starch <=> D-Glucose 1-phosphate. Starch + Orthophosphate <=> Amylose + D-Glucose 1-phosphate (R02111, EC 2.4.1.1). Catalysed by glycogen phosphorylase: malP1 (CHAN_04910), malP2 (CHAN_08005); 4-alpha-glucanotransferase: malQ (CHAN_09650).
2. D-Glucose 1-phosphate <=> D-Glucose 6-phosphate (R08639, EC 5.4.2.2). Catalysed by phosphoglucomutase: pgm.

## Further reactions
* 3-Hydroxypropionyl-CoA <=> Propenoyl-CoA. 3-Hydroxypropionyl-CoA <=> Propenoyl-CoA + H2O (R03045, EC 4.2.1.17). Catalysed by enoyl-CoA hydratase: echA4; 3-hydroxyacyl-CoA dehydrogenase / enoyl-CoA hydratase / 3-hydroxybutyryl-CoA epimerase: fadB1, fadJ.
* OPC8-CoA <=> trans-2-Enoyl-OPC8-CoA. OPC8-CoA + FAD <=> trans-2-Enoyl-OPC8-CoA + FADH2 (R07888, EC 1.3.3.6). Catalysed by acyl-CoA oxidase: acrC1.
* OPC6-CoA <=> trans-2-Enoyl-OPC6-CoA. OPC6-CoA + FAD <=> trans-2-Enoyl-OPC6-CoA + FADH2 (R07892, EC 1.3.3.6). Catalysed by acyl-CoA oxidase: acrC1.
* OPC4-CoA <=> trans-2-Enoyl-OPC4-CoA. OPC4-CoA + FAD <=> trans-2-Enoyl-OPC4-CoA + FADH2 (R07896, EC 1.3.3.6). Catalysed by acyl-CoA oxidase: acrC1.
* (2S)-Ethylmalonyl-CoA <=> (2R)-Ethylmalonyl-CoA (R09979, EC 5.1.99.1). Catalysed by methylmalonyl-CoA/ethylmalonyl-CoA epimerase: CHAN_04805.
* 2-Oxoglutarate <=> L-Glutamate. L-Glutamate + NADP+ + H2O <=> 2-Oxoglutarate + Ammonia + NADPH + H+ (R00248, EC 1.4.1.13, 1.4.1.4). Catalysed by glutamate dehydrogenase (NADP+): gdhA (CHAN_07920); glutamate synthase (NADPH) large chain: gltB1 (CHAN_00430); glutamate synthase (NADPH) small chain: gltB2 (CHAN_00435).
* D-Erythrose 4-phosphate + Glycerone phosphate <=> Sedoheptulose 1,7-bisphosphate. Sedoheptulose 1,7-bisphosphate <=> Glycerone phosphate + D-Erythrose 4-phosphate (R01829, EC 4.1.2.13). Catalysed by fructose-bisphosphate aldolase, class I: fda.
* S-Adenosylmethioninamine <=> 5'-Methylthioadenosine. S-Adenosylmethioninamine + Putrescine <=> 5'-Methylthioadenosine + Spermidine (R01920, EC 2.5.1.16). Catalysed by spermidine synthase: speE (CHAN_12275).
* 5'-Methylthioadenosine <=> 5-Methylthio-D-ribose. 5'-Methylthioadenosine + H2O <=> Adenine + 5-Methylthio-D-ribose (R01401, EC 3.2.2.9). Catalysed by adenosylhomocysteine nucleosidase: mtnN (CHAN_10600).
* 5'-Methylthioadenosine <=> S-Methyl-5-thio-D-ribose 1-phosphate. 5'-Methylthioadenosine + Orthophosphate <=> Adenine + S-Methyl-5-thio-D-ribose 1-phosphate (R01402, EC 2.4.2.28). Catalysed by purine-nucleoside/S-methyl-5'-thioadenosine phosphorylase / adenosine deaminase: yfiH (CHAN_08335).
* Cobalt-sirohydrochlorin <=> Cobalt-factor III. Cobalt-sirohydrochlorin + S-Adenosyl-L-methionine <=> Cobalt-factor III + S-Adenosyl-L-homocysteine (R05808, EC 2.1.1.151). Catalysed by precorrin-2 C20-methyltransferase / precorrin-3B C17-methyltransferase: cobJ.
* Cobalt-precorrin 4 <=> Cobalt-precorrin 5A. Cobalt-precorrin 4 + S-Adenosyl-L-methionine <=> Cobalt-precorrin 5A + S-Adenosyl-L-homocysteine (R05810, EC 2.1.1.271). Catalysed by precorrin-4/cobalt-precorrin-4 C11-methyltransferase: cobM.
* Cobalt-precorrin 6 <=> Cobalt-dihydro-precorrin 6. Cobalt-precorrin 6 + NADH + H+ <=> Cobalt-dihydro-precorrin 6 + NAD+ (R05812, EC 1.3.1.106). Catalysed by precorrin-6A/cobalt-precorrin-6A reductase: cobK.
* Cobalt-dihydro-precorrin 6 <=> Cobalt-precorrin 7. Cobalt-dihydro-precorrin 6 + S-Adenosyl-L-methionine <=> Cobalt-precorrin 7 + S-Adenosyl-L-homocysteine + CO2 (R07774, EC 2.1.1.196). Catalysed by precorrin-6B C5,15-methyltransferase / cobalt-precorrin-6B C5,C15-methyltransferase: cobL.
* Cobalt-precorrin 7 <=> Cobalt-precorrin 8. Cobalt-precorrin 7 + S-Adenosyl-L-methionine <=> Cobalt-precorrin 8 + S-Adenosyl-L-homocysteine (R07775, EC 2.1.1.289). Catalysed by precorrin-6B C5,15-methyltransferase / cobalt-precorrin-6B C5,C15-methyltransferase: cobL.
* Cobalt-precorrin 8 <=> Cobyrinate (R05814, EC 5.4.99.60). Catalysed by precorrin-8X/cobalt-precorrin-8 methylmutase: cobH.
* Cobyrinate <=> Cob(II)yrinate a,c diamide. Cobyrinate + 2 L-Glutamine + 2 ATP + 2 H2O <=> Cob(II)yrinate a,c diamide + 2 L-Glutamate + 2 ADP + 2 Orthophosphate (R05815, EC 6.3.5.11). Catalysed by cobyrinic acid a,c-diamide synthase: cobB2.
* 15-cis-Phytoene <=> all-trans-Phytofluene. 15-cis-Phytoene + Acceptor <=> all-trans-Phytofluene + Reduced acceptor (R09692, EC 1.3.99.28, 1.3.99.29, 1.3.99.31). Catalysed by phytoene desaturase: carC (CHAN_08435).
* all-trans-Phytofluene <=> all-trans-zeta-Carotene. all-trans-Phytofluene + Acceptor <=> all-trans-zeta-Carotene + Reduced acceptor (R04787, EC 1.3.99.28, 1.3.99.29, 1.3.99.31). Catalysed by phytoene desaturase: carC.
* all-trans-zeta-Carotene <=> all-trans-Neurosporene. all-trans-zeta-Carotene + Reduced acceptor + Oxygen <=> all-trans-Neurosporene + 2 H2O + Acceptor (R04798, EC 1.3.99.26, 1.3.99.28, 1.3.99.31). Catalysed by phytoene desaturase: carC.
* all-trans-Neurosporene <=> Lycopene. all-trans-Neurosporene + Reduced acceptor + Oxygen <=> Lycopene + Acceptor + 2 H2O (R04800, EC 1.3.99.26, 1.3.99.31). Catalysed by phytoene desaturase: carC.
* Dolichyl phosphate D-mannose + [Protein]-L-serine <=> (Man)1 (Ser/Thr)1. Dolichyl phosphate D-mannose + [Protein]-L-serine <=> Dolichyl phosphate + G13027 (R07620, EC 2.4.1.109). Catalysed by dolichyl-phosphate-mannose-protein mannosyltransferase: pmt (CHAN_11015).
* 5-Oxopentanoate <=> Glutarate. 5-Oxopentanoate + NAD+ + H2O <=> Glutarate + NADH + H+ (R02401, EC 1.2.1.20). Catalysed by succinate-semialdehyde dehydrogenase / glutarate-semialdehyde dehydrogenase: gabD1 (CHAN_02515), gabD3 (CHAN_10165).
* D-Glycerate <=> 2-Phospho-D-glycerate. D-Glycerate + ATP <=> 2-Phospho-D-glycerate + ADP (R08572, EC 2.7.1.165). Catalysed by glycerate 2-kinase: garK (CHAN_07930).
* 2-Phosphoglycolate <=> Glycolate. 2-Phosphoglycolate + H2O <=> Glycolate + Orthophosphate (R01334, EC 3.1.3.18). Catalysed by phosphoglycolate phosphatase: CHAN_09230.
* Glycolate + Oxygen <=> Glyoxylate + Hydrogen peroxide (R00475, EC 1.1.3.15). Catalysed by glycolate dehydrogenase FAD-linked subunit: CHAN_05430.
* 3-Ketoglutaryl-[acp] methyl ester <=> 3-Hydroxyglutaryl-[acp] methyl ester. 3-Ketoglutaryl-[acp] methyl ester + NADPH + H+ <=> 3-Hydroxyglutaryl-[acp] methyl ester + NADP+ (R10116, EC 1.1.1.100). Catalysed by 3-oxoacyl-[acyl-carrier protein] reductase: fabG4.
* 3-Ketopimeloyl-[acp] methyl ester <=> 3-Hydroxypimeloyl-[acp] methyl ester. 3-Ketopimeloyl-[acp] methyl ester + NADPH + H+ <=> 3-Hydroxypimeloyl-[acp] methyl ester + NADP+ (R10120, EC 1.1.1.100). Catalysed by 3-oxoacyl-[acyl-carrier protein] reductase: fabG4.
* Guanosine <=> alpha-D-Ribose 1-phosphate. Guanosine + Orthophosphate <=> Guanine + alpha-D-Ribose 1-phosphate (R02147, EC 2.4.2.1). Catalysed by purine-nucleoside phosphorylase: deoD (CHAN_03010); purine-nucleoside/S-methyl-5'-thioadenosine phosphorylase / adenosine deaminase: yfiH.
* 2-Methoxy-6-all-trans-polyprenyl-1,4-benzoquinol <=> 5-Methoxy-2-methyl-3-(all-trans-polyprenyl)benzene-1,4-diol. S-Adenosyl-L-methionine + 2-Methoxy-6-all-trans-polyprenyl-1,4-benzoquinol <=> S-Adenosyl-L-homocysteine + 5-Methoxy-2-methyl-3-(all-trans-polyprenyl)benzene-1,4-diol (R09737, EC 2.1.1.201). Catalysed by demethylmenaquinone methyltransferase / 2-methoxy-6-polyprenyl-1,4-benzoquinol methylase: ubiE1.
* UDP-glucose <=> UDP-glucuronate. UDP-glucose + H2O + 2 NAD+ <=> UDP-glucuronate + 2 NADH + 2 H+ (R00286, EC 1.1.1.22). Catalysed by UDPglucose 6-dehydrogenase: ywqF (CHAN_12985).
* 2-(1,2-Epoxy-1,2-dihydrophenyl)acetyl-CoA <=> 2-Oxepin-2(3H)-ylideneacetyl-CoA (R09837, EC 5.3.3.18). Catalysed by 2-(1,2-epoxy-1,2-dihydrophenyl)acetyl-CoA isomerase: paaG2 (CHAN_10100).
* 3-Oxo-5,6-dehydrosuberyl-CoA <=> 5-Carboxy-2-pentenoyl-CoA. 3-Oxo-5,6-dehydrosuberyl-CoA + CoA <=> 5-Carboxy-2-pentenoyl-CoA + Acetyl-CoA (R09839, EC 2.3.1.223). Catalysed by 2-(1,2-epoxy-1,2-dihydrophenyl)acetyl-CoA isomerase: paaG2.
* 5-Carboxy-2-pentenoyl-CoA <=> (3S)-3-Hydroxyadipyl-CoA. 5-Carboxy-2-pentenoyl-CoA + H2O <=> (3S)-3-Hydroxyadipyl-CoA (R06942, EC 4.2.1.17). Catalysed by enoyl-CoA hydratase: echA4; 3-hydroxyacyl-CoA dehydrogenase / enoyl-CoA hydratase / 3-hydroxybutyryl-CoA epimerase: fadB1, fadJ.
* (3S)-3-Hydroxyadipyl-CoA <=> 3-Oxoadipyl-CoA. (3S)-3-Hydroxyadipyl-CoA + NAD+ <=> 3-Oxoadipyl-CoA + NADH + H+ (R06941, EC 1.1.1.157, 1.1.1.35). Catalysed by 3-hydroxybutyryl-CoA dehydrogenase: fadB2 (CHAN_09765); 3-hydroxyacyl-CoA dehydrogenase / enoyl-CoA hydratase / 3-hydroxybutyryl-CoA epimerase: fadB1, fadJ.
* Pyruvate <=> L-Alanine. L-Alanine + 2-Oxoglutarate <=> Pyruvate + L-Glutamate (R00258, EC 2.6.1.2). Catalysed by alanine-synthesizing transaminase: alaA (CHAN_12965).
* (6Z,9Z,12Z,15Z,18Z,21Z)-Tetracosahexaenoyl-CoA => (2E,6Z,9Z,12Z,15Z,18Z,21Z)-Tetracosaheptaenoyl-CoA. (6Z,9Z,12Z,15Z,18Z,21Z)-Tetracosahexaenoyl-CoA + Oxygen <=> (2E,6Z,9Z,12Z,15Z,18Z,21Z)-Tetracosaheptaenoyl-CoA + Hydrogen peroxide (R07934, EC 1.3.3.6). Catalysed by acyl-CoA oxidase: acrC1.
* (6Z,9Z,12Z,15Z,18Z)-Tetracosapentaenoyl-CoA => (2E,6Z,9Z,12Z,15Z,18Z)-Tetracosahexaenoyl-CoA. (6Z,9Z,12Z,15Z,18Z)-Tetracosapentaenoyl-CoA + Oxygen <=> (2E,6Z,9Z,12Z,15Z,18Z)-Tetracosahexaenoyl-CoA + Hydrogen peroxide (R07950, EC 1.3.3.6). Catalysed by acyl-CoA oxidase: acrC1.
* Anthraniloyl-CoA <=> 2-Methylquinolin-4-ol. Anthraniloyl-CoA + 2 Malonyl-CoA <=> 2-Methylquinolin-4-ol + 3 CO2 + 3 CoA (R12049, EC 2.3.1.-). Catalysed by acyl carrier protein: CHAN_09325.
* Indoleglycerol phosphate <=> Indole. Indoleglycerol phosphate <=> Indole + D-Glyceraldehyde 3-phosphate (R02340, EC 4.2.1.20). Catalysed by tryptophan synthase alpha chain: trpA; tryptophan synthase beta chain: trpB1; tryptophan synthase beta chain: trpB2.
* L-2-Amino-6-oxoheptanedioate <=> meso-2,6-Diaminoheptanedioate. meso-2,6-Diaminoheptanedioate + NADP+ + H2O <=> L-2-Amino-6-oxoheptanedioate + Ammonia + NADPH + H+ (R02755, EC 1.4.1.16). Catalysed by diaminopimelate dehydrogenase: ddh (CHAN_00755).
* Acetate <=> Acetyl-CoA. ATP + Acetate + CoA <=> AMP + Diphosphate + Acetyl-CoA (R00235, EC 6.2.1.1). Catalysed by acetyl-CoA synthetase: acsA (CHAN_12040).
* 5,10-Methylenetetrahydrofolate <=> 5-Methyltetrahydrofolate. 5-Methyltetrahydrofolate + NAD+ <=> 5,10-Methylenetetrahydrofolate + NADH + H+ (R07168, EC 1.5.1.54). Catalysed by methylenetetrahydrofolate reductase (NADH): metF (CHAN_08425).
* 2-Oxo-3-hydroxy-4-phosphobutanoate <=> O-Phospho-4-hydroxy-L-threonine. O-Phospho-4-hydroxy-L-threonine + 2-Oxoglutarate <=> 2-Oxo-3-hydroxy-4-phosphobutanoate + L-Glutamate (R05085, EC 2.6.1.52). Catalysed by phosphoserine aminotransferase: serC.
* Adenosine <=> Inosine. Adenosine + H2O <=> Inosine + Ammonia (R01560, EC 3.5.4.4). Catalysed by adenosine deaminase: CHAN_02440; purine-nucleoside/S-methyl-5'-thioadenosine phosphorylase / adenosine deaminase: yfiH.
* Inosine <=> Hypoxanthine. Inosine + Orthophosphate <=> Hypoxanthine + alpha-D-Ribose 1-phosphate (R01863, EC 2.4.2.1). Catalysed by purine-nucleoside phosphorylase: deoD; purine-nucleoside/S-methyl-5'-thioadenosine phosphorylase / adenosine deaminase: yfiH.
* Thiamin monophosphate <=> Thiamine. Thiamin monophosphate + H2O <=> Thiamine + Orthophosphate (R02135, EC 3.1.3.100). Catalysed by ribosome biogenesis GTPase / thiamine phosphate phosphatase: rsgA (CHAN_02775).
* L-Threonine <=> 2-Oxobutanoate. L-Threonine <=> 2-Oxobutanoate + Ammonia (R00996, EC 4.3.1.19). Catalysed by threonine dehydratase: ilvA (CHAN_08240).
* S-Adenosyl-L-homocysteine <=> S-Ribosyl-L-homocysteine. S-Adenosyl-L-homocysteine + H2O <=> S-Ribosyl-L-homocysteine + Adenine (R00194, EC 3.2.2.9). Catalysed by adenosylhomocysteine nucleosidase: mtnN.
* Ammonia <=> L-Glutamine. ATP + L-Glutamate + Ammonia <=> ADP + Orthophosphate + L-Glutamine (R00253, EC 6.3.1.2). Catalysed by glutamine synthetase: glnA1 (CHAN_08955), glnA2 (CHAN_08975), glnA3 (CHAN_09160).
* (2R)-3-Sulfolactate <=> 3-Sulfopyruvate. (2R)-3-Sulfolactate + NAD+ <=> 3-Sulfopyruvate + NADH + H+ (R07136, EC 1.1.1.37). Catalysed by malate dehydrogenase: mdh.
* Propanoyl-CoA <=> Propenoyl-CoA. Propanoyl-CoA + Oxygen <=> Propenoyl-CoA + Hydrogen peroxide (R12356, EC 1.3.3.6). Catalysed by acyl-CoA oxidase: acrC1.
* 3-Oxopropanoate <=> Acetyl-CoA. 3-Oxopropanoate + CoA + NAD+ <=> Acetyl-CoA + CO2 + NADH + H+ (R00705, EC 1.2.1.18, 1.2.1.27). Catalysed by malonate-semialdehyde dehydrogenase (acetylating) / methylmalonate-semialdehyde dehydrogenase: mmsA1 (CHAN_03955), mmsA2 (CHAN_11550).
* 3-Oxopropanoate <=> Acetyl-CoA. 3-Oxopropanoate + CoA + NADP+ <=> Acetyl-CoA + CO2 + NADPH + H+ (R00706, EC 1.2.1.18). Catalysed by malonate-semialdehyde dehydrogenase (acetylating) / methylmalonate-semialdehyde dehydrogenase: mmsA1, mmsA2.
* O-Phospho-L-homoserine <=> L-Threonine. O-Phospho-L-homoserine + H2O <=> L-Threonine + Orthophosphate (R01466, EC 4.2.3.1). Catalysed by threonine synthase: thrC (CHAN_09025).
* N-Acylsphingosine <=> Sphingosine. N-Acylsphingosine + H2O <=> Fatty acid + Sphingosine (R01494, EC 3.5.1.23). Catalysed by neutral ceramidase: CHAN_06095.
* Ascorbate <=> L-Ascorbate 6-phosphate. Protein N(pi)-phospho-L-histidine + Ascorbate <=> Protein histidine + L-Ascorbate 6-phosphate (R07671, EC 2.7.1.194). Catalysed by ascorbate PTS system EIIC component: ulaA (CHAN_04025).
* Acetoacetate <=> (R)-3-Hydroxybutanoate. (R)-3-Hydroxybutanoate + NAD+ <=> Acetoacetate + NADH + H+ (R01361, EC 1.1.1.30). Catalysed by 3-hydroxybutyrate dehydrogenase: bdhA (CHAN_11940).
* Adenylated molybdopterin <=> Molybdoenzyme molybdenum cofactor. Adenylated molybdopterin + Molybdate <=> Molybdoenzyme molybdenum cofactor + AMP + H2O (R09735, EC 2.10.1.1). Catalysed by molybdopterin molybdotransferase: moeA (CHAN_11045).
* L-Serine <=> Pyruvate. L-Serine <=> Pyruvate + Ammonia (R00220, EC 4.3.1.17, 4.3.1.19). Catalysed by L-serine dehydratase: sdaB (CHAN_06475); threonine dehydratase: ilvA.
* 8-Amino-7-(carboxyamino)nonanoate <=> Dethiobiotin. 8-Amino-7-(carboxyamino)nonanoate + ATP <=> Dethiobiotin + ADP + Orthophosphate (R12934, EC 6.3.3.3). Catalysed by dethiobiotin synthetase: bioD1, bioD2.
* L-Glutamate + L-Cysteine <=> gamma-L-Glutamyl-L-cysteine. ATP + L-Glutamate + L-Cysteine <=> ADP + Orthophosphate + gamma-L-Glutamyl-L-cysteine (R00894, EC 6.3.2.2). Catalysed by glutamate---cysteine ligase / carboxylate-amine ligase: ybdK (CHAN_12545).
* 1D-myo-Inositol 3-phosphate <=> myo-Inositol. 1D-myo-Inositol 3-phosphate + H2O <=> myo-Inositol + Orthophosphate (R01187, EC 3.1.3.25). Catalysed by myo-inositol-1(or 4)-monophosphatase: suhB1 (CHAN_06210), impA (CHAN_08055).
* Glycerone <=> Glycerone phosphate. ATP + Glycerone <=> ADP + Glycerone phosphate (R01011, EC 2.7.1.29). Catalysed by triose/dihydroxyacetone kinase / FAD-AMP lyase (cyclizing): dhaK (CHAN_12315).
* 2-Oxo-2,3-dihydrofuran-5-acetate <=> 3-Oxoadipate. 2-Oxo-2,3-dihydrofuran-5-acetate + H2O <=> 3-Oxoadipate (R02991, EC 3.1.1.24). Catalysed by 3-oxoadipate enol-lactonase: catD (CHAN_10070).
* 1-Acyl-sn-glycerol 3-phosphate <=> Phosphatidate. Phosphatidate + CoA <=> 1-Acyl-sn-glycerol 3-phosphate + Acyl-CoA (R02241, EC 2.3.1.51). Catalysed by 1-acyl-sn-glycerol-3-phosphate acyltransferase: plsC1 (CHAN_08485).
* 1,2-Diacyl-sn-glycerol <=> Triacylglycerol. Triacylglycerol + CoA <=> 1,2-Diacyl-sn-glycerol + Acyl-CoA (R02251, EC 2.3.1.20). Catalysed by diacylglycerol O-acyltransferase / trehalose O-mycolyltransferase / mycolyltransferase Ag85: fbpA4.
* (S)-1-Pyrroline-5-carboxylate <=> L-Proline. L-Proline + NAD+ <=> (S)-1-Pyrroline-5-carboxylate + NADH + H+ (R01248, EC 1.5.1.2). Catalysed by pyrroline-5-carboxylate reductase: proC.
* Succinate semialdehyde <=> Succinate. Succinate semialdehyde + NAD+ + H2O <=> Succinate + NADH + H+ (R00713, EC 1.2.1.16). Catalysed by succinate-semialdehyde dehydrogenase / glutarate-semialdehyde dehydrogenase: gabD1, gabD3.
* Succinate semialdehyde <=> Succinate. Succinate semialdehyde + NADP+ + H2O <=> Succinate + NADPH + H+ (R00714, EC 1.2.1.16, 1.2.1.79). Catalysed by succinate-semialdehyde dehydrogenase / glutarate-semialdehyde dehydrogenase: gabD1, gabD3.
* Phosphatidate <=> CDP-diacylglycerol. CTP + Phosphatidate <=> Diphosphate + CDP-diacylglycerol (R01799, EC 2.7.7.41). Catalysed by phosphatidate cytidylyltransferase: cdsA (CHAN_05620).
* Fe-coproporphyrin III <=> Heme. Fe-coproporphyrin III + 2 S-Adenosyl-L-methionine <=> Heme + 2 CO2 + 2 5'-Deoxyadenosine + 2 L-Methionine (R12002, EC 1.3.98.6). Catalysed by AdoMet-dependent heme synthase: albA (CHAN_03605).
* L-Arogenate <=> L-Phenylalanine. L-Arogenate <=> L-Phenylalanine + H2O + CO2 (R00691, EC 4.2.1.51). Catalysed by prephenate dehydratase: pheA.
* UDP-alpha-D-galactose <=> UDP-alpha-D-galactofuranose (R00505, EC 5.4.99.9). Catalysed by UDP-galactopyranose mutase: glf (CHAN_13250).
* Hexadecanoic acid <=> Palmitoyl-CoA. ATP + Hexadecanoic acid + CoA <=> AMP + Palmitoyl-CoA + Diphosphate (R01280, EC 6.2.1.3). Catalysed by long-chain-fatty-acid---CoA ligase: fadD (CHAN_01410), CHAN_02575, CHAN_09645.
* D-Ribose 5-phosphate <=> 5-Phospho-alpha-D-ribose 1-diphosphate. ATP + D-Ribose 5-phosphate <=> AMP + 5-Phospho-alpha-D-ribose 1-diphosphate (R01049, EC 2.7.6.1). Catalysed by ribose-phosphate pyrophosphokinase: prs (CHAN_10505).
* D-Ribose 5-phosphate + D-Glyceraldehyde 3-phosphate + L-Glutamine <=> Pyridoxal phosphate. D-Ribose 5-phosphate + D-Glyceraldehyde 3-phosphate + L-Glutamine <=> Pyridoxal phosphate + L-Glutamate + 3 H2O + Orthophosphate (R10089, EC 4.3.3.6). Catalysed by pyridoxal 5'-phosphate synthase pdxS subunit: pdxS (CHAN_06385); pyridoxal 5'-phosphate synthase pdxT subunit: pdxT (CHAN_06395).
* 2-Oxoadipate <=> Glutaryl-CoA. 2-Oxoadipate + CoA + NAD+ <=> Glutaryl-CoA + CO2 + NADH + H+ (R01933, EC 1.2.1.-). Catalysed by dihydrolipoyl dehydrogenase: lpd.
